Organism: Bos taurus
Category: Metabolic
Propagated by homology from PW035661

## Summary
A triglyceride (TG, triacylglycerol, TAG, or triacylglyceride) is an ester derived from glycerol and three fatty acids. Triglycerides are the main constituents of body fat in humans and other animals, as well as vegetable fat. They are also present in the blood to enable the bidirectional transference of adipose fat and blood glucose from the liver, and are a major component of human skin oils (Wikipedia). De novo biosynthesis of triglycerides is also known as the phosphatidic acid pathway, and it is mainly associated with the liver and adipose tissue. All membrane-localized enzymes are coloured dark green in the image. First, dihydroxyacetone phosphate (or glycerone phosphate) from glycolysis is used by the cytosolic enzyme glycerol-3-phosphate dehydrogenase [NAD(+)] to synthesize sn-glycerol 3-phosphate. Second, the mitochondrial outer membrane enzyme glycerol-3-phosphate acyltransferase esterifies an acyl-group to the sn-1 position of sn-glycerol 3-phosphate to form 1-acyl-sn-glycerol 3-phosphate (lysophosphatidic acid or LPA). The next three steps are localized to the endoplasmic reticulum membrane. The enzyme 1-acyl-sn-glycerol-3-phosphate acyltransferase converts LPA into phosphatidic acid (1,2-diacyl-sn-glycerol 3-phosphate) by esterifying an acyl-group to the sn-2 position of the glycerol backbone. Next, magnesium-dependent phosphatidate phosphatase catalyzes the conversion of phosphatidic acid into diacylglycerol. Last, the enzyme diacylglycerol O-acyltransferase synthesizes triacylglycerol from diacylglycerol and a fatty acyl-CoA.

## Reactions
1. NADH + Dihydroxyacetone phosphate + Hydrogen Ion => NAD + Glycerol 3-phosphate; catalyst: Glycerol-3-phosphate dehydrogenase [NAD(+)], cytoplasmic (GPD1)
2. Eicosadienoyl-CoA + Glycerol 3-phosphate => Coenzyme A + LPA(20:2(11Z,14Z)/0:0); catalyst: Dihydroxyacetone phosphate acyltransferase (GNPAT)
3. Transport: LPA(20:2(11Z,14Z)/0:0) [Mitochondrial Outer Membrane] => LPA(20:2(11Z,14Z)/0:0) [Endoplasmic Reticulum Membrane]
4. Docosanoyl-CoA + LPA(20:2(11Z,14Z)/0:0) => Coenzyme A + PA(20:2(11Z,14Z)/22:0); catalyst: 1-acyl-sn-glycerol-3-phosphate acyltransferase alpha (AGPAT1)
5. Water + PA(20:2(11Z,14Z)/22:0) => DG(20:2(11Z,14Z)/22:0/0:0) + Phosphate; catalyst: Lipin 1 (LPIN1)
6. Docosahexaenoyl-CoA + DG(20:2(11Z,14Z)/22:0/0:0) => Coenzyme A + TG(20:2(11Z,14Z)/22:0/22:6(4Z,7Z,10Z,13Z,16Z,19Z)); catalyst: Diacylglycerol O-acyltransferase 1 (DGAT1)

## Linked pathways
Glycolysis via Dihydroxyacetone phosphate

## Proteins
Glycerol-3-phosphate dehydrogenase [NAD(+)], cytoplasmic (GPD1, Q5EA88); Dihydroxyacetone phosphate acyltransferase (GNPAT, A4IF87); Lipin 1 (LPIN1, E1BPE8); Diacylglycerol O-acyltransferase 1 (DGAT1, Q8MK44); 1-acyl-sn-glycerol-3-phosphate acyltransferase alpha (AGPAT1, Q95JH2)

## Metabolites
Coenzyme A; DG(20:2(11Z,14Z)/22:0/0:0); Dihydroxyacetone phosphate; Docosahexaenoyl-CoA; Docosanoyl-CoA; Eicosadienoyl-CoA; Glycerol 3-phosphate; Hydrogen Ion; LPA(20:2(11Z,14Z)/0:0); NAD; NADH; PA(20:2(11Z,14Z)/22:0); Phosphate; TG(20:2(11Z,14Z)/22:0/22:6(4Z,7Z,10Z,13Z,16Z,19Z)); Water

## References
PMID 8944226

Pathway: De Novo Triacylglycerol Biosynthesis TG(20:2(11Z,14Z)/22:0/22:6(4Z,7Z,10Z,13Z,16Z,19Z)) (SMP0076552, PW077568)